D-Glutamine and D-glutamate metabolism in Gardnerella vaginalis
Subsystem of 2702.92 (emmamglass/bacterialvaginosis_interactions), a genome-scale metabolic model of Gardnerella vaginalis. It holds 3 reactions and 4 genes.
The model file names no subsystems; reactions are grouped by the subsystem or pathway that their identifiers have in BiGG, VMH, KEGG or MetaCyc, so a group may be only a fragment of its pathway.
The model names genes by KEGG entries, such as gvg:HMPREF0421_20490. These are probably homologs, not this organism's own genes.

reaction | equation | compartment | EC | gene rule | PMID
Glutamate Racemase | L-Glutamate <-> D-Glutamate | cytosol | 5.1.1.3 | gvg:HMPREF0421_20490 | -
UDP-N-acetylmuramoyl-L-alanine:D-glutamate ligase(ADP-forming) | UDP-N-acetylmuramoyl-L-alanine + D-Glutamate + ATP -> UDP-N-acetylmuramoyl-L-alanyl-D-glutamate + ADP + Phosphate + H+ | cytosol | 6.3.2.9 | gvg:HMPREF0421_20472 or teh:GKE56_06805 | -
UDP-N-acetylmuramate:L-alanine ligase (ADP-forming) | UDP-MurNAc + ATP + L-Alanine -> ADP + Phosphate + H+ + UDP-N-acetylmuramoyl-L-alanine | cytosol | 6.3.2.8 | gvg:HMPREF0421_20475 | -

Genes: gvg:HMPREF0421_20472, teh:GKE56_06805, gvg:HMPREF0421_20490, gvg:HMPREF0421_20475